Cardiolipin Biosynthesis CL(i-15:0/16:0/a-17:0/23:0) (PW237769)

Organism: Homo sapiens
Category: Metabolic

Summary
Cardiolipin (CL) is an important component of the inner mitochondrial membrane where it constitutes about 20% of the total lipid composition. It is essential for the optimal function of numerous enzymes that are involved in mitochondrial energy metabolism (Wikipedia). Cardiolipin biosynthesis occurs mainly in the mitochondria, but there also exists an alternative synthesis route for CDP-diacylglycerol that takes place in the endoplasmic reticulum. This second route may supplement this pathway. All membrane-localized enzymes are coloured dark green in the image. First, dihydroxyacetone phosphate (or glycerone phosphate) from glycolysis is used by the cytosolic enzyme glycerol-3-phosphate dehydrogenase [NAD(+)] to synthesize sn-glycerol 3-phosphate. Second, the mitochondrial outer membrane enzyme glycerol-3-phosphate acyltransferase esterifies an acyl-group to the sn-1 position of sn-glycerol 3-phosphate to form 1-acyl-sn-glycerol 3-phosphate (lysophosphatidic acid or LPA). Third, the enzyme 1-acyl-sn-glycerol-3-phosphate acyltransferase converts LPA into phosphatidic acid (PA or 1,2-diacyl-sn-glycerol 3-phosphate) by esterifying an acyl-group to the sn-2 position of the glycerol backbone. PA is then transferred to the inner mitochondrial membrane to continue cardiolipin synthesis. Fourth, magnesium-dependent phosphatidate cytidylyltransferase catalyzes the conversion of PA into CDP-diacylglycerol. Fifth, CDP-diacylglycerol--glycerol-3-phosphate 3-phosphatidyltransferase synthesizes phosphatidylglycerophosphate (PGP). Sixth, phosphatidylglycerophosphatase and protein-tyrosine phosphatase dephosphorylates PGP to form phosphatidylglycerol (PG). Last, cardiolipin synthase catalyzes the synthesis of cardiolipin by transferring a phosphatidyl group from a second CDP-diacylglycerol to PG. It requires a divalent metal cation cofactor.

Reactions among these elements
1. Dihydroxyacetone phosphate + NADH => Glycerol 3-phosphate + NAD; catalysed by Glycerol-3-phosphate dehydrogenase [NAD(+)], cytoplasmic (GPD1)
2. Isopentadecanoyl-CoA + Glycerol 3-phosphate => Coenzyme A + LysoPA(i-15:0/0:0); catalysed by Glycerol-3-phosphate acyltransferase

Proteins
Glycerol-3-phosphate dehydrogenase [NAD(+)], cytoplasmic (GPD1, P21695); 1-Acyl-sn-glycerol-3-phosphate acyltransferase epsilon (AGPAT5, Q9NUQ2); Phosphatidate cytidylyltransferase 2 (CDS2, O95674); CDP-diacylglycerol--glycerol-3-phosphate 3-phosphatidyltransferase, mitochondrial (PGS1, Q32NB8); Phosphatidylglycerophosphatase and protein-tyrosine phosphatase 1 (PTPMT1, Q8WUK0); Cardiolipin synthase (CRLS1, Q9UJA2); Glycerol-3-phosphate acyltransferase

Genes in the diagram
GPAM

Metabolites
Coenzyme A; Cytidine monophosphate; Cytidine triphosphate; Dihydroxyacetone phosphate; Glycerol 3-phosphate; Hydrogen Ion; Isopentadecanoyl-CoA; LysoPA(i-15:0/0:0); NAD; NADH; PA(i-15:0/16:0); PG(16:0/16:0); Phosphate; Pyrophosphate; Water

References
PMID 16678169, PMID 21173190, PMID 22409430, PMID 16460752